A KEGG organism pathway
Organism: Brachybacterium faecium (Prokaryotes > Bacteria > Actinomycetota > Brachybacterium) (part 5 of 6)
Genes are placed on KEGG's reference pathway by orthology. The organism may not use every step.

## Further reactions
GTP <=> Guanosine 3'-diphosphate 5'-triphosphate. ATP + GTP <=> AMP + Guanosine 3'-diphosphate 5'-triphosphate (R00429, EC 2.7.6.5). Catalysed by GTP diphosphokinase / guanosine-3',5'-bis(diphosphate) 3'-diphosphatase: Bfae_14010; GTP pyrophosphokinase: Bfae_19730.
Guanosine 3'-diphosphate 5'-triphosphate <=> Guanosine 3',5'-bis(diphosphate). Guanosine 3'-diphosphate 5'-triphosphate + H2O <=> Guanosine 3',5'-bis(diphosphate) + Orthophosphate (R03409, EC 3.6.1.11, 3.6.1.40). Catalysed by exopolyphosphatase / guanosine-5'-triphosphate,3'-diphosphate pyrophosphatase: Bfae_13480.
Guanosine 3',5'-bis(diphosphate) <=> GDP. Guanosine 3',5'-bis(diphosphate) + H2O <=> GDP + Diphosphate (R00336, EC 3.1.7.2). Catalysed by GTP diphosphokinase / guanosine-3',5'-bis(diphosphate) 3'-diphosphatase: Bfae_14010.
GDP <=> GTP. GTP + Pyruvate <=> GDP + Phosphoenolpyruvate (R00430, EC 2.7.1.40). Catalysed by pyruvate kinase: Bfae_14930.
GTP <=> 3',5'-Cyclic GMP. GTP <=> 3',5'-Cyclic GMP + Diphosphate (R00434, EC 4.6.1.1). Catalysed by adenylate cyclase: Bfae_21100.
Guanosine <=> Guanine. Guanosine + H2O <=> Guanine + D-Ribose (R01677, EC 3.2.2.1). Catalysed by purine nucleosidase: Bfae_23440.
Guanine <=> GMP. GMP + Diphosphate <=> Guanine + 5-Phospho-alpha-D-ribose 1-diphosphate (R01229, EC 2.4.2.8). Catalysed by hypoxanthine phosphoribosyltransferase: Bfae_12790.
Xanthosine <=> Xanthine. Xanthosine + H2O <=> Xanthine + D-Ribose (R02143, EC 3.2.2.1). Catalysed by purine nucleosidase: Bfae_23440.
Xanthine <=> Xanthosine 5'-phosphate. Xanthosine 5'-phosphate + Diphosphate <=> Xanthine + 5-Phospho-alpha-D-ribose 1-diphosphate (R02142, EC 2.4.2.8). Catalysed by hypoxanthine phosphoribosyltransferase: Bfae_12790.
Xanthosine 5'-phosphate <=> Xanthosine. Xanthosine 5'-phosphate + H2O <=> Xanthosine + Orthophosphate (R02719, EC 3.1.3.5). Catalysed by 5'-nucleotidase: Bfae_27420; 5'-nucleotidase: Bfae_15000.
Xanthosine <=> Xanthine. Xanthosine + Orthophosphate <=> Xanthine + alpha-D-Ribose 1-phosphate (R02297, EC 2.4.2.1). Catalysed by purine-nucleoside phosphorylase: Bfae_21180.
dGTP <=> dGMP. dGTP + H2O <=> dGMP + Diphosphate (R01855, EC 3.6.1.-). Catalysed by XTP/dITP diphosphohydrolase: Bfae_20040.
dGTP <=> Deoxyguanosine. dGTP + H2O <=> Deoxyguanosine + Triphosphate (R01856, EC 3.1.5.1). Catalysed by dGTPase: Bfae_16980.
Deoxyguanosine <=> dGMP. dGMP + H2O <=> Deoxyguanosine + Orthophosphate (R01968, EC 3.1.3.5). Catalysed by 5'-nucleotidase: Bfae_27420; 5'-nucleotidase: Bfae_15000.
Deoxyguanosine <=> Guanine. Deoxyguanosine + Orthophosphate <=> Guanine + 2-Deoxy-D-ribose 1-phosphate (R01969, EC 2.4.2.1). Catalysed by purine-nucleoside phosphorylase: Bfae_21180.
Dihydrofolate <=> Folate. Dihydrofolate + NAD+ <=> Folate + NADH + H+ (R02235, EC 1.5.1.3). Catalysed by dihydrofolate reductase: Bfae_29380.
Folate <=> Tetrahydrofolate. Tetrahydrofolate + 2 NAD+ <=> Folate + 2 NADH + 2 H+ (R00937, EC 1.5.1.3). Catalysed by dihydrofolate reductase: Bfae_29380.
Tetrahydrofolate <=> 10-Formyltetrahydrofolate. 10-Formyltetrahydrofolate + H2O <=> Formate + Tetrahydrofolate (R00944, EC 3.5.1.10). Catalysed by formyltetrahydrofolate deformylase: Bfae_15420.
Folinic acid <=> 5,10-Methenyltetrahydrofolate. ATP + Folinic acid + H+ <=> ADP + Orthophosphate + 5,10-Methenyltetrahydrofolate (R02301, EC 6.3.3.2). Catalysed by 5-formyltetrahydrofolate cyclo-ligase: Bfae_13100.
Tetrahydrofolate <=> 10-Formyltetrahydrofolate. L-Methionyl-tRNA + 10-Formyltetrahydrofolate <=> Tetrahydrofolate + N-Formylmethionyl-tRNA (R03940, EC 2.1.2.9). Catalysed by methionyl-tRNA formyltransferase: Bfae_16130.
Tetrahydrofolate <=> 5,10-Methenyltetrahydrofolate. 5'-Phosphoribosylglycinamide + 5,10-Methenyltetrahydrofolate + H2O <=> 5'-Phosphoribosyl-N-formylglycinamide + Tetrahydrofolate (R04326, EC 2.1.2.2). Catalysed by phosphoribosylglycinamide formyltransferase 1: Bfae_24110.
Folate <=> Tetrahydrofolate. Tetrahydrofolate + 2 NADP+ <=> Folate + 2 NADPH + 2 H+ (R00940, EC 1.5.1.3). Catalysed by dihydrofolate reductase: Bfae_29380.
Dihydrofolate <=> Folate. Dihydrofolate + NADP+ <=> Folate + NADPH + H+ (R02236, EC 1.5.1.3). Catalysed by dihydrofolate reductase: Bfae_29380.
L-Methionine <=> Methanethiol. O-Acetyl-L-homoserine + Methanethiol <=> L-Methionine + Acetate (R00651, EC 2.5.1.49). Catalysed by O-acetylhomoserine (thiol)-lyase: Bfae_17610, Bfae_25300, Bfae_27790.
Thiosulfate <=> Sulfite. Thiosulfate + Cyanide ion <=> Sulfite + Thiocyanate (R01931, EC 2.8.1.1). Catalysed by thiosulfate/3-mercaptopyruvate sulfurtransferase: Bfae_03590, Bfae_06480.
Adenylyl sulfate <=> P1,P4-Bis(5'-adenosyl)tetraphosphate. Adenylyl sulfate + ATP <=> Sulfate + P1,P4-Bis(5'-adenosyl)tetraphosphate (R01618, EC 2.7.7.53). Catalysed by ATP adenylyltransferase: Bfae_13910.
Adenosine <=> Adenine. Adenosine + H2O <=> Adenine + D-Ribose (R01245, EC 3.2.2.1). Catalysed by purine nucleosidase: Bfae_23440.
Adenosine <=> Adenine. Adenosine + Orthophosphate <=> Adenine + alpha-D-Ribose 1-phosphate (R01561, EC 2.4.2.1). Catalysed by purine-nucleoside phosphorylase: Bfae_21180; purine-nucleoside/S-methyl-5'-thioadenosine phosphorylase / adenosine deaminase: Bfae_10850.
AMP <=> Adenine. AMP + Diphosphate <=> Adenine + 5-Phospho-alpha-D-ribose 1-diphosphate (R00190, EC 2.4.2.7). Catalysed by adenine phosphoribosyltransferase: Bfae_14000.
P1,P4-Bis(5'-adenosyl)tetraphosphate <=> ADP. ADP + ATP <=> Orthophosphate + P1,P4-Bis(5'-adenosyl)tetraphosphate (R00126, EC 2.7.7.53). Catalysed by ATP adenylyltransferase: Bfae_13910.
ATP <=> 3',5'-Cyclic AMP. ATP <=> 3',5'-Cyclic AMP + Diphosphate (R00089, EC 4.6.1.1). Catalysed by adenylate cyclase: Bfae_21100.
3',5'-Cyclic AMP <=> AMP. 3',5'-Cyclic AMP + H2O <=> AMP (R00191, EC 3.1.4.53). Catalysed by 3',5'-cyclic-AMP phosphodiesterase: Bfae_08610.
dATP <=> dADP. dATP + Pyruvate <=> dADP + Phosphoenolpyruvate (R01138, EC 2.7.1.40). Catalysed by pyruvate kinase: Bfae_14930.
dADP <=> dAMP. ATP + dAMP <=> ADP + dADP (R01547, EC 2.7.4.3). Catalysed by adenylate kinase: Bfae_23590.
dAMP <=> Deoxyadenosine. dAMP + H2O <=> Deoxyadenosine + Orthophosphate (R02088, EC 3.1.3.5). Catalysed by 5'-nucleotidase: Bfae_27420; 5'-nucleotidase: Bfae_15000.
Deoxyadenosine <=> Deoxyinosine. Deoxyadenosine + H2O <=> Deoxyinosine + Ammonia (R02556, EC 3.5.4.4). Catalysed by adenosine deaminase: Bfae_24030, Bfae_28230.
Deoxyadenosine <=> Adenine. Deoxyadenosine + Orthophosphate <=> Adenine + 2-Deoxy-D-ribose 1-phosphate (R02557, EC 2.4.2.1). Catalysed by purine-nucleoside phosphorylase: Bfae_21180.
Dimethyl sulfone <=> Methanesulfonic acid. Dimethyl sulfone + 2 Reduced FMN + 2 Oxygen <=> Methanesulfonic acid + Formaldehyde + 2 FMN + 2 H2O (R10203, EC 1.14.14.35). Catalysed by dimethylsulfone monooxygenase: Bfae_27780.
Methanesulfonic acid <=> Sulfite. Methanesulfonic acid + Reduced FMN + Oxygen <=> FMN + Sulfite + H2O + Formaldehyde (R10206, EC 1.14.14.34, 1.14.14.5). Catalysed by FMN reductase: Bfae_28930; alkanesulfonate monooxygenase: Bfae_27840.
1-(5'-Phosphoribosyl)-5-amino-4-imidazolecarboxamide <=> 5-Amino-4-imidazolecarboxyamide. 1-(5'-Phosphoribosyl)-5-amino-4-imidazolecarboxamide + Diphosphate <=> 5-Amino-4-imidazolecarboxyamide + 5-Phospho-alpha-D-ribose 1-diphosphate (R04378, EC 2.4.2.7). Catalysed by adenine phosphoribosyltransferase: Bfae_14000.
Inosine <=> Hypoxanthine. Inosine + H2O <=> Hypoxanthine + D-Ribose (R01770, EC 3.2.2.1). Catalysed by purine nucleosidase: Bfae_23440.
Hypoxanthine <=> Deoxyinosine. Deoxyinosine + Orthophosphate <=> Hypoxanthine + 2-Deoxy-D-ribose 1-phosphate (R02748, EC 2.4.2.1). Catalysed by purine-nucleoside phosphorylase: Bfae_21180.
IMP <=> Hypoxanthine. IMP + Diphosphate <=> Hypoxanthine + 5-Phospho-alpha-D-ribose 1-diphosphate (R01132, EC 2.4.2.8). Catalysed by hypoxanthine phosphoribosyltransferase: Bfae_12790.
IMP <=> GMP. IMP + Ammonia + NADP+ <=> GMP + NADPH + H+ (R01134, EC 1.7.1.7). Catalysed by GMP reductase: Bfae_09190.
Dimethylallyl diphosphate <=> tRNA containing 6-isopentenyladenosine. Dimethylallyl diphosphate + tRNA adenine <=> Diphosphate + tRNA containing 6-isopentenyladenosine (R01122, EC 2.5.1.75). Catalysed by tRNA dimethylallyltransferase: Bfae_10570.
3-Methyl-2-oxobutanoic acid <=> L-Valine. L-Valine + Pyruvate <=> 3-Methyl-2-oxobutanoic acid + L-Alanine (R01215, EC 2.6.1.66). Catalysed by alanine-synthesizing transaminase: Bfae_07490.
3-Methyl-2-oxobutanoic acid <=> [Dihydrolipoyllysine-residue (2-methylpropanoyl)transferase] S-(2-methylpropanoyl)dihydrolipoyllysine. 3-Methyl-2-oxobutanoic acid + Enzyme N6-(lipoyl)lysine <=> [Dihydrolipoyllysine-residue (2-methylpropanoyl)transferase] S-(2-methylpropanoyl)dihydrolipoyllysine + CO2 (R01701, EC 1.2.4.4). Catalysed by 2-oxoisovalerate dehydrogenase E1 component subunit alpha: Bfae_00410, Bfae_25400; 2-oxoisovalerate dehydrogenase E1 component subunit beta: Bfae_00420, Bfae_25390.
2-Oxobutanoate <=> 2-(alpha-Hydroxypropyl)thiamine diphosphate. 2-Oxobutanoate + Thiamin diphosphate <=> 2-(alpha-Hydroxypropyl)thiamine diphosphate + CO2 (R10996, EC 1.2.4.4). Catalysed by 2-oxoisovalerate dehydrogenase E1 component subunit alpha: Bfae_00410, Bfae_25400; 2-oxoisovalerate dehydrogenase E1 component subunit beta: Bfae_00420, Bfae_25390.
2-(alpha-Hydroxypropyl)thiamine diphosphate <=> Enzyme N6-(S-propyldihydrolipoyl)lysine. 2-(alpha-Hydroxypropyl)thiamine diphosphate + Enzyme N6-(lipoyl)lysine <=> Enzyme N6-(S-propyldihydrolipoyl)lysine + Thiamin diphosphate (R10997, EC 1.2.4.4). Catalysed by 2-oxoisovalerate dehydrogenase E1 component subunit alpha: Bfae_00410, Bfae_25400; 2-oxoisovalerate dehydrogenase E1 component subunit beta: Bfae_00420, Bfae_25390.
(S)-3-Methyl-2-oxopentanoic acid <=> [Dihydrolipoyllysine-residue (2-methylpropanoyl)transferase] S-(2-methylbutanoyl)dihydrolipoyllysine. (S)-3-Methyl-2-oxopentanoic acid + Enzyme N6-(lipoyl)lysine <=> [Dihydrolipoyllysine-residue (2-methylpropanoyl)transferase] S-(2-methylbutanoyl)dihydrolipoyllysine + CO2 (R04225, EC 1.2.4.4). Catalysed by 2-oxoisovalerate dehydrogenase E1 component subunit alpha: Bfae_00410, Bfae_25400; 2-oxoisovalerate dehydrogenase E1 component subunit beta: Bfae_00420, Bfae_25390.
(S)-2-Methylbutanoyl-CoA <=> [Dihydrolipoyllysine-residue (2-methylpropanoyl)transferase] S-(2-methylbutanoyl)dihydrolipoyllysine. (S)-2-Methylbutanoyl-CoA + Enzyme N6-(dihydrolipoyl)lysine <=> CoA + [Dihydrolipoyllysine-residue (2-methylpropanoyl)transferase] S-(2-methylbutanoyl)dihydrolipoyllysine (R03174, EC 2.3.1.168). Catalysed by 2-oxoisovalerate dehydrogenase E2 component (dihydrolipoyl transacylase): Bfae_00430, Bfae_25380.
alpha-D-Glucose <=> D-Fructose (R00878, EC 5.3.1.5). Catalysed by xylose isomerase: Bfae_01690.
D-Fructose <=> D-Fructose 6-phosphate. ATP + D-Fructose <=> ADP + D-Fructose 6-phosphate (R00760, EC 2.7.1.4). Catalysed by fructokinase: Bfae_23000.
D-Fructose 1-phosphate <=> Glycerone phosphate. D-Fructose 1-phosphate <=> Glycerone phosphate + D-Glyceraldehyde (R02568, EC 4.1.2.13). Catalysed by fructose-bisphosphate aldolase, class II: Bfae_25740.
D-Fructose 1-phosphate <=> D-Fructose 1,6-bisphosphate. ATP + D-Fructose 1-phosphate <=> ADP + D-Fructose 1,6-bisphosphate (R13203, EC 2.7.1.56). Catalysed by 1-phosphofructokinase: Bfae_22310.
D-Fructose <=> D-Fructose 1-phosphate. Protein N(pi)-phospho-L-histidine + D-Fructose <=> Protein histidine + D-Fructose 1-phosphate (R03232, EC 2.7.1.202). Catalysed by fructose PTS system EIIBC or EIIC component: Bfae_22320.
alpha-D-Glucose <=> beta-D-Glucose (R01602, EC 5.1.3.3). Catalysed by aldose 1-epimerase: Bfae_12920.
beta-D-Glucose <=> beta-D-Glucose 6-phosphate. ATP + beta-D-Glucose <=> ADP + beta-D-Glucose 6-phosphate (R01600, EC 2.7.1.2). Catalysed by glucokinase: Bfae_08320, Bfae_14240.
beta-D-Glucose <=> beta-D-Glucose 6-phosphate. Polyphosphate + beta-D-Glucose <=> Polyphosphate + beta-D-Glucose 6-phosphate (R02187, EC 2.7.1.63). Catalysed by polyphosphate glucokinase: Bfae_16630.
CTP <=> CMP. CTP + H2O <=> CMP + Diphosphate (R00515, EC 3.6.1.-). Catalysed by nucleoside triphosphate pyrophosphatase: Bfae_21150.
CMP <=> Cytidine. CMP + H2O <=> Cytidine + Orthophosphate (R00511, EC 3.1.3.5). Catalysed by 5'-nucleotidase: Bfae_27420; 5'-nucleotidase: Bfae_15000.
Cytidine <=> Uridine. Cytidine + H2O <=> Uridine + Ammonia (R01878, EC 3.5.4.5). Catalysed by cytidine deaminase: Bfae_21240.
Uracil <=> Cytosine. Cytosine + H2O <=> Uracil + Ammonia (R00974, EC 3.5.4.1). Catalysed by cytosine/creatinine deaminase: Bfae_00990.
CMP <=> Cytidine. ATP + Cytidine <=> ADP + CMP (R00513, EC 2.7.1.48). Catalysed by uridine kinase: Bfae_21220.
CMP <=> Cytidine. UTP + Cytidine <=> UDP + CMP (R00516). Catalysed by uridine kinase: Bfae_21220.
CMP <=> Cytidine. GTP + Cytidine <=> GDP + CMP (R00517, EC 2.7.1.48). Catalysed by uridine kinase: Bfae_21220.
CMP <=> Cytidine. dATP + Cytidine <=> dADP + CMP (R01548). Catalysed by uridine kinase: Bfae_21220.
CMP <=> Cytidine. dGTP + Cytidine <=> dGDP + CMP (R02091). Catalysed by uridine kinase: Bfae_21220.
CMP <=> Cytidine. dCTP + Cytidine <=> dCDP + CMP (R02371). Catalysed by uridine kinase: Bfae_21220.
CMP <=> Cytidine. dUTP + Cytidine <=> dUDP + CMP (R02372). Catalysed by uridine kinase: Bfae_21220.
dCTP <=> dUTP. dCTP + H2O <=> dUTP + Ammonia (R02325, EC 3.5.4.13). Catalysed by dCTP deaminase: Bfae_25230.
dUDP <=> dUMP. ATP + dUMP <=> ADP + dUDP (R02098, EC 2.7.4.9). Catalysed by dTMP kinase: Bfae_26170.
L-Serine <=> Dehydroalanine. L-Serine <=> Dehydroalanine + H2O (R00590, EC 4.3.1.17). Catalysed by L-serine dehydratase: Bfae_12590.
L-Serine <=> 5,10-Methylenetetrahydromethanopterin. L-Serine + 5,6,7,8-Tetrahydromethanopterin <=> 5,10-Methylenetetrahydromethanopterin + Glycine + H2O (R09099, EC 2.1.2.1). Catalysed by glycine hydroxymethyltransferase: Bfae_21370.
D-Glycerate <=> 2-Hydroxy-3-oxopropanoate. D-Glycerate + NAD+ <=> 2-Hydroxy-3-oxopropanoate + NADH + H+ (R01745, EC 1.1.1.60). Catalysed by 2-hydroxy-3-oxopropionate reductase: Bfae_08160.
D-Glycerate <=> 2-Hydroxy-3-oxopropanoate. D-Glycerate + NADP+ <=> 2-Hydroxy-3-oxopropanoate + NADPH + H+ (R01747, EC 1.1.1.60). Catalysed by 2-hydroxy-3-oxopropionate reductase: Bfae_08160.
Chitobiose <=> N-Acetyl-D-glucosamine. Chitobiose + H2O <=> 2 N-Acetyl-D-glucosamine (R00022, EC 3.2.1.52). Catalysed by beta-N-acetylhexosaminidase: Bfae_08090, Bfae_25420; hexosaminidase: Bfae_05690, Bfae_21820, Bfae_26320.
Uroporphyrinogen I <=> Coproporphyrinogen I. Uroporphyrinogen I <=> Coproporphyrinogen I + 4 CO2 (R04972, EC 4.1.1.37). Catalysed by uroporphyrinogen decarboxylase: Bfae_26750.
Heme <=> Heme O. Heme + H2O + trans,trans-Farnesyl diphosphate <=> Heme O + Diphosphate (R07411, EC 2.5.1.141). Catalysed by heme o synthase: Bfae_15280.
Heme O <=> Heme A. Heme O + H2O + 2 Acceptor <=> Heme A + 2 Reduced acceptor (R07412, EC 1.17.99.9). Catalysed by heme a synthase: Bfae_14570.
Heme <=> Biliverdin. Heme + 6 Reduced ferredoxin + 3 Oxygen + 6 H+ <=> Biliverdin + Fe2+ + CO + 6 Oxidized ferredoxin + 3 H2O (R11579, EC 1.14.15.20). Catalysed by heme oxygenase (biliverdin-producing, ferredoxin): Bfae_08750.
Hydroxyproline <=> L-1-Pyrroline-3-hydroxy-5-carboxylate. Hydroxyproline + NAD+ <=> L-1-Pyrroline-3-hydroxy-5-carboxylate + NADH + H+ (R03291, EC 1.5.1.2). Catalysed by pyrroline-5-carboxylate reductase: Bfae_24360.
Hydroxyproline <=> L-1-Pyrroline-3-hydroxy-5-carboxylate. Hydroxyproline + NADP+ <=> L-1-Pyrroline-3-hydroxy-5-carboxylate + NADPH + H+ (R03293, EC 1.5.1.2). Catalysed by pyrroline-5-carboxylate reductase: Bfae_24360.
L-Proline <=> D-Proline (R01255, EC 5.1.1.4). Catalysed by proline racemase: Bfae_31580.
alpha-D-Ribose 1-phosphate <=> D-Ribose 5-phosphate (R01057, EC 5.4.2.2). Catalysed by phosphoglucomutase: Bfae_07370.
UMP <=> UTP. UTP + H2O <=> UMP + Diphosphate (R00662, EC 3.6.1.-). Catalysed by nucleoside triphosphate pyrophosphatase: Bfae_21150.
UMP <=> Uridine. UMP + H2O <=> Uridine + Orthophosphate (R00963, EC 3.1.3.5). Catalysed by 5'-nucleotidase: Bfae_27420; 5'-nucleotidase: Bfae_15000.
UMP <=> Uracil. UMP + Diphosphate <=> Uracil + 5-Phospho-alpha-D-ribose 1-diphosphate (R00966, EC 2.4.2.9). Catalysed by uracil phosphoribosyltransferase: Bfae_03330; pyrimidine operon attenuation protein / uracil phosphoribosyltransferase: Bfae_14720.
UMP <=> Uridine. UTP + Uridine <=> UDP + UMP (R00967). Catalysed by uridine kinase: Bfae_21220.
UMP <=> Uridine. GTP + Uridine <=> GDP + UMP (R00968, EC 2.7.1.48). Catalysed by uridine kinase: Bfae_21220.
UMP <=> Uridine. ITP + Uridine <=> IDP + UMP (R00970). Catalysed by uridine kinase: Bfae_21220.
UMP <=> Uridine. dGTP + Uridine <=> dGDP + UMP (R01880). Catalysed by uridine kinase: Bfae_21220.
UMP <=> Uridine. dTTP + Uridine <=> dTDP + UMP (R02097). Catalysed by uridine kinase: Bfae_21220.
UMP <=> Uridine. dCTP + Uridine <=> dCDP + UMP (R02327). Catalysed by uridine kinase: Bfae_21220.
UMP <=> Uridine. dUTP + Uridine <=> dUDP + UMP (R02332). Catalysed by uridine kinase: Bfae_21220.
Thiamin diphosphate <=> Thiamin monophosphate. Thiamin diphosphate + H2O <=> Thiamin monophosphate + Orthophosphate (R00615, EC 3.6.1.-). Catalysed by ribosome biogenesis GTPase / thiamine phosphate phosphatase: Bfae_19480.
Thiamin diphosphate <=> Thiamin triphosphate. Thiamin diphosphate + ADP <=> Thiamin triphosphate + AMP (R11319, EC 2.7.4.3). Catalysed by adenylate kinase: Bfae_23590.
Inositol 1-phosphate <=> myo-Inositol. Inositol 1-phosphate + H2O <=> myo-Inositol + Orthophosphate (R01185, EC 3.1.3.25). Catalysed by myo-inositol-1(or 4)-monophosphatase: Bfae_13150.
myo-Inositol <=> 2,4,6/3,5-Pentahydroxycyclohexanone. myo-Inositol + NAD+ <=> 2,4,6/3,5-Pentahydroxycyclohexanone + NADH + H+ (R01183, EC 1.1.1.18). Catalysed by myo-inositol 2-dehydrogenase / D-chiro-inositol 1-dehydrogenase: Bfae_00380.
D-Tagaturonate <=> D-Fructuronate (R11624, EC 5.1.2.7). Catalysed by tagaturonate epimerase: Bfae_07190.
2-Polyprenyl-6-methoxy-1,4-benzoquinone <=> 2-Polyprenyl-3-methyl-6-methoxy-1,4-benzoquinone. 2-Polyprenyl-6-methoxy-1,4-benzoquinone + S-Adenosyl-L-methionine <=> 2-Polyprenyl-3-methyl-6-methoxy-1,4-benzoquinone + S-Adenosyl-L-homocysteine (R08774). Catalysed by demethylmenaquinone methyltransferase / 2-methoxy-6-polyprenyl-1,4-benzoquinol methylase: Bfae_13540.
Links Ubiquinol and Ubiquinone. 2 Ubiquinol + Oxygen + 4 H+ <=> 2 Ubiquinone + 2 H2O + 4 H+ (R11325, EC 7.1.1.7). Catalysed by cytochrome bd ubiquinol oxidase subunit I: Bfae_18290; cytochrome bd ubiquinol oxidase subunit II: Bfae_18300.
meso-2,6-Diaminoheptanedioate <=> UDP-N-acetylmuramoyl-L-alanyl-gamma-D-glutamyl-meso-2,6-diaminopimelate. ATP + UDP-N-acetylmuramoyl-L-alanyl-D-glutamate + meso-2,6-Diaminoheptanedioate <=> ADP + Orthophosphate + UDP-N-acetylmuramoyl-L-alanyl-gamma-D-glutamyl-meso-2,6-diaminopimelate (R02788, EC 6.3.2.13). Catalysed by UDP-N-acetylmuramoyl-L-alanyl-D-glutamate--2,6-diaminopimelate ligase: Bfae_10760.
UDP-N-acetylmuramoyl-L-alanyl-gamma-D-glutamyl-meso-2,6-diaminopimelate <=> UDP-N-acetylmuramoyl-L-alanyl-D-glutamyl-6-carboxy-L-lysyl-D-alanyl-D-alanine. ATP + UDP-N-acetylmuramoyl-L-alanyl-gamma-D-glutamyl-meso-2,6-diaminopimelate + D-Alanyl-D-alanine <=> ADP + Orthophosphate + UDP-N-acetylmuramoyl-L-alanyl-D-glutamyl-6-carboxy-L-lysyl-D-alanyl-D-alanine (R04617, EC 6.3.2.10). Catalysed by UDP-N-acetylmuramoyl-tripeptide--D-alanyl-D-alanine ligase: Bfae_10770.
UDP-N-acetylmuramoyl-L-alanyl-D-glutamyl-6-carboxy-L-lysyl-D-alanyl-D-alanine <=> Undecaprenyl-diphospho-N-acetylmuramoyl-L-alanyl-D-glutamyl-meso-2,6-diaminopimeloyl-D-alanyl-D-alanine. UDP-N-acetylmuramoyl-L-alanyl-D-glutamyl-6-carboxy-L-lysyl-D-alanyl-D-alanine + di-trans,poly-cis-Undecaprenyl phosphate <=> UMP + Undecaprenyl-diphospho-N-acetylmuramoyl-L-alanyl-D-glutamyl-meso-2,6-diaminopimeloyl-D-alanyl-D-alanine (R05630, EC 2.7.8.13). Catalysed by phospho-N-acetylmuramoyl-pentapeptide-transferase: Bfae_10780.
Undecaprenyl-diphospho-N-acetylmuramoyl-L-alanyl-D-glutamyl-meso-2,6-diaminopimeloyl-D-alanyl-D-alanine <=> Undecaprenyl-diphospho-N-acetylmuramoyl-(N-acetylglucosamine)-L-alanyl-D-glutamyl-meso-2,6-diaminopimeloyl-D-alanyl-D-alanine. Undecaprenyl-diphospho-N-acetylmuramoyl-L-alanyl-D-glutamyl-meso-2,6-diaminopimeloyl-D-alanyl-D-alanine + UDP-N-acetyl-alpha-D-glucosamine <=> Undecaprenyl-diphospho-N-acetylmuramoyl-(N-acetylglucosamine)-L-alanyl-D-glutamyl-meso-2,6-diaminopimeloyl-D-alanyl-D-alanine + UDP (R05032, EC 2.4.1.227). Catalysed by UDP-N-acetylglucosamine--N-acetylmuramyl-(pentapeptide) pyrophosphoryl-undecaprenol N-acetylglucosamine transferase: Bfae_10810.
Sucrose <=> D-Glucose + D-Fructose. Sucrose + H2O <=> D-Fructose + D-Glucose (R00801, EC 3.2.1.20). Catalysed by alpha-glucosidase: Bfae_12260, Bfae_22590, Bfae_24650.
Sucrose <=> D-Fructose. Sucrose + Amylose <=> D-Fructose + Amylose (R01823, EC 2.4.1.4). Catalysed by amylosucrase: Bfae_25520.
alpha,alpha-Trehalose <=> D-Glucose. alpha,alpha-Trehalose + Orthophosphate <=> D-Glucose + beta-D-Glucose 1-phosphate (R02727, EC 2.4.1.64). Catalysed by alpha,alpha-trehalose phosphorylase: Bfae_09380.
UDP-glucose <=> alpha,alpha'-Trehalose 6-phosphate. UDP-glucose + alpha-D-Glucose 6-phosphate <=> UDP + alpha,alpha'-Trehalose 6-phosphate (R02737, EC 2.4.1.15). Catalysed by trehalose 6-phosphate synthase/phosphatase: Bfae_19360.
alpha,alpha'-Trehalose 6-phosphate <=> alpha,alpha-Trehalose. alpha,alpha'-Trehalose 6-phosphate + H2O <=> alpha,alpha-Trehalose + Orthophosphate (R02778, EC 3.1.3.12). Catalysed by trehalose 6-phosphate synthase/phosphatase: Bfae_19360.
Cellobiose <=> D-Glucose. Cellobiose + H2O <=> 2 D-Glucose (R00306, EC 3.2.1.21). Catalysed by beta-glucosidase: Bfae_05660, Bfae_13580, Bfae_20270.
Cellulose <=> Cellodextrin. Cellulose + H2O <=> Cellulose + Cellodextrin (R11307, EC 3.2.1.4). Catalysed by endoglucanase: Bfae_13180.
Cellodextrin <=> Cellobiose. Cellodextrin + (n-2) H2O <=> (n-2) D-Glucose + Cellobiose (R02887, EC 3.2.1.21). Catalysed by beta-glucosidase: Bfae_05660, Bfae_13580, Bfae_20270.
Cellodextrin <=> Cellobiose (R11308, EC 3.2.1.4). Catalysed by endoglucanase: Bfae_13180.
beta-D-Glucoside <=> D-Glucose. beta-D-Glucoside + H2O <=> D-Glucose + ROH (R03527, EC 3.2.1.21). Catalysed by beta-glucosidase: Bfae_05660, Bfae_13580, Bfae_20270.
D-Glucuronolactone <=> D-Glucarate. D-Glucuronolactone + NAD+ + 2 H2O <=> D-Glucarate + NADH + H+ (R02957, EC 1.2.1.3). Catalysed by aldehyde dehydrogenase (NAD+): Bfae_02560.
L-Xylulose <=> L-Xylulose 1-phosphate. ATP + L-Xylulose <=> ADP + L-Xylulose 1-phosphate (R01902, EC 2.7.1.5). Catalysed by rhamnulokinase: Bfae_29650.
L-Arabinose <=> L-Ribulose (R01761, EC 5.3.1.4). Catalysed by L-arabinose isomerase: Bfae_29550.
Indole-3-acetaldehyde <=> Indole-3-acetate. Indole-3-acetaldehyde + NAD+ + H2O <=> Indole-3-acetate + NADH + H+ (R02678, EC 1.2.1.3). Catalysed by aldehyde dehydrogenase (NAD+): Bfae_02560.
(Indol-3-yl)acetamide <=> Indole-3-acetate. (Indol-3-yl)acetamide + H2O <=> Indole-3-acetate + Ammonia (R03096, EC 3.5.1.4). Catalysed by amidase: Bfae_12500.
3-Hydroxyanthranilate <=> Cinnavalininate. 2 3-Hydroxyanthranilate + 4 Oxygen <=> Cinnavalininate + 2 Superoxide + 2 Hydrogen peroxide + 2 H+ (R02670, EC 1.11.1.6). Catalysed by catalase: Bfae_24970, Bfae_31810.
Nicotinate D-ribonucleotide <=> Nicotinate. Nicotinate D-ribonucleotide + Diphosphate + ADP + Orthophosphate <=> Nicotinate + 5-Phospho-alpha-D-ribose 1-diphosphate + ATP + H2O + H+ (R01724, EC 6.3.4.21). Catalysed by nicotinate phosphoribosyltransferase: Bfae_20100.
Nicotinate <=> Nicotinamide. Nicotinamide + H2O <=> Nicotinate + Ammonia (R01268, EC 3.5.1.19). Catalysed by nicotinamidase/pyrazinamidase: Bfae_06120.
Nicotinate D-ribonucleotide <=> Deamino-NAD+. Deamino-NAD+ + H2O <=> AMP + Nicotinate D-ribonucleotide (R03004, EC 3.6.1.22). Catalysed by NAD+ diphosphatase: Bfae_11390.
Nicotinate D-ribonucleotide <=> Nicotinate D-ribonucleoside. Nicotinate D-ribonucleotide + H2O <=> Nicotinate D-ribonucleoside + Orthophosphate (R03346, EC 3.1.3.5). Catalysed by 5'-nucleotidase: Bfae_27420; 5'-nucleotidase: Bfae_15000.
Nicotinate D-ribonucleoside <=> Nicotinate. Nicotinate D-ribonucleoside + Orthophosphate <=> Nicotinate + alpha-D-Ribose 1-phosphate + H+ (R02295, EC 2.4.2.1). Catalysed by purine-nucleoside phosphorylase: Bfae_21180.
NAD+ <=> NADP+. ATP + NAD+ <=> ADP + NADP+ (R00104, EC 2.7.1.23). Catalysed by NAD+ kinase: Bfae_13660.
NAD+ <=> Nicotinamide. NAD+ + Histone N6-acetyl-L-lysine + H2O <=> Nicotinamide + Histone-L-lysine + O-Acetyl-ADP-ribose + H+ (R10633, EC 2.3.1.286). Catalysed by NAD-dependent protein deacetylase/lipoamidase: Bfae_12340.
NAD+ <=> Nicotinamide. NAD+ + Protein N6-acetyl-L-lysine + H2O <=> Nicotinamide + Protein lysine + O-Acetyl-ADP-ribose + H+ (R10634, EC 2.3.1.286). Catalysed by NAD-dependent protein deacetylase/lipoamidase: Bfae_12340.
dGDP <=> dGTP. dGTP + Pyruvate <=> dGDP + Phosphoenolpyruvate (R01858, EC 2.7.1.40). Catalysed by pyruvate kinase: Bfae_14930.
dGDP <=> dGMP. ATP + dGMP <=> ADP + dGDP (R02090, EC 2.7.4.8). Catalysed by guanylate kinase: Bfae_14800.
Links Enzyme N6-(lipoyl)lysine + 4-Methyl-2-oxopentanoate and [Dihydrolipoyllysine-residue (2-methylpropanoyl)transferase] S-(3-methylbutanoyl)dihydrolipoyllysine. 4-Methyl-2-oxopentanoate + Enzyme N6-(lipoyl)lysine <=> [Dihydrolipoyllysine-residue (2-methylpropanoyl)transferase] S-(3-methylbutanoyl)dihydrolipoyllysine + CO2 (R01702, EC 1.2.4.4). Catalysed by 2-oxoisovalerate dehydrogenase E1 component subunit alpha: Bfae_00410, Bfae_25400; 2-oxoisovalerate dehydrogenase E1 component subunit beta: Bfae_00420, Bfae_25390.
L-Alanine <=> Pyruvate. L-Alanine + NAD+ + H2O <=> Pyruvate + Ammonia + NADH + H+ (R00396, EC 1.4.1.1). Catalysed by alanine dehydrogenase: Bfae_14670, Bfae_22750.
L-Alanine <=> D-Alanine (R00401, EC 5.1.1.1). Catalysed by alanine racemase: Bfae_23160.
Formate <=> CO2. Formate + NAD+ <=> H+ + CO2 + NADH (R00519, EC 1.17.1.9). Catalysed by formate dehydrogenase major subunit: Bfae_09590, Bfae_09600; formate dehydrogenase iron-sulfur subunit: Bfae_09610.
L-Citrulline <=> L-Arginine. L-Arginine + H2O <=> L-Citrulline + Ammonia (R00552, EC 3.5.3.6). Catalysed by arginine deiminase: Bfae_12360.
4-Guanidinobutanamide <=> 4-Guanidinobutanoate. 4-Guanidinobutanamide + H2O <=> 4-Guanidinobutanoate + Ammonia (R03180, EC 3.5.1.4). Catalysed by amidase: Bfae_12500.
Indole <=> L-Tryptophan. L-Serine + Indole <=> L-Tryptophan + H2O (R00674, EC 4.2.1.20). Catalysed by tryptophan synthase alpha chain: Bfae_14910; tryptophan synthase beta chain: Bfae_14900.
Pyridoxal phosphate <=> Pyridoxamine phosphate. Pyridoxamine phosphate + H2O + Oxygen <=> Pyridoxal phosphate + Ammonia + Hydrogen peroxide (R00277, EC 1.4.3.5). Catalysed by pyridoxamine 5'-phosphate oxidase: Bfae_30330.
Pyridoxamine phosphate <=> Pyridoxamine. ATP + Pyridoxamine <=> ADP + Pyridoxamine phosphate (R02493, EC 2.7.1.35). Catalysed by pyridoxine kinase: Bfae_30100.
D-Gluconic acid <=> 6-Phospho-D-gluconate. ATP + D-Gluconic acid <=> ADP + 6-Phospho-D-gluconate (R01737, EC 2.7.1.12). Catalysed by gluconokinase: Bfae_31020.
O-Phospho-L-serine <=> L-Cysteine. O-Phospho-L-serine + Hydrogen sulfide <=> L-Cysteine + Orthophosphate (R07274, EC 2.5.1.47). Catalysed by cysteine synthase: Bfae_09710, Bfae_12320, Bfae_30230.
Thymine <=> Thymidine. Thymidine + Orthophosphate <=> Thymine + 2-Deoxy-D-ribose 1-phosphate (R01570, EC 2.4.2.4). Catalysed by thymidine phosphorylase: Bfae_21230.
Thymidine <=> dTMP. ATP + Thymidine <=> ADP + dTMP (R01567, EC 2.7.1.21). Catalysed by thymidine kinase: Bfae_17490, Bfae_22350.
dTTP <=> dTMP. dTTP + H2O <=> dTMP + Diphosphate (R11323, EC 3.6.1.-). Catalysed by nucleoside triphosphate pyrophosphatase: Bfae_21150.
Thymidine <=> dTMP. dTMP + H2O <=> Thymidine + Orthophosphate (R01569, EC 3.1.3.5). Catalysed by 5'-nucleotidase: Bfae_27420; 5'-nucleotidase: Bfae_15000.
Biotin <=> Biotinyl-5'-AMP. ATP + Biotin <=> Diphosphate + Biotinyl-5'-AMP (R01074, EC 6.3.4.15). Catalysed by BirA family transcriptional regulator, biotin operon repressor / biotin---[acetyl-CoA-carboxylase] ligase: Bfae_21110.
Biotinyl-5'-AMP <=> Holo-[carboxylase]. Biotinyl-5'-AMP + Apo-[carboxylase] <=> AMP + Holo-[carboxylase] (R05145, EC 6.3.4.15). Catalysed by BirA family transcriptional regulator, biotin operon repressor / biotin---[acetyl-CoA-carboxylase] ligase: Bfae_21110.
(S)-Ureidoglycine <=> (S)-Ureidoglycolate. (S)-Ureidoglycine + H2O <=> (S)-Ureidoglycolate + Ammonia (R05554, EC 3.5.3.26). Catalysed by (S)-ureidoglycine aminohydrolase: Bfae_08180.
Urea <=> HCO3-. Urea + 2 H2O <=> HCO3- + 2 Ammonia (R13420, EC 3.5.1.5). Catalysed by urease subunit alpha: Bfae_03300; urease subunit beta: Bfae_03310; urease subunit gamma: Bfae_03320.
HCO3- <=> CO2. HCO3- + H+ <=> CO2 + H2O (R10092, EC 4.2.1.1). Catalysed by carbonic anhydrase: Bfae_31420.
ADP-glucose <=> alpha-Maltose 1-phosphate. ADP-glucose + D-Glucose 1-phosphate <=> ADP + alpha-Maltose 1-phosphate (R11530, EC 2.4.1.342). Catalysed by alpha-maltose-1-phosphate synthase: Bfae_15860.
alpha-Maltose 1-phosphate <=> Amylose. alpha-Maltose 1-phosphate + Amylose(n) <=> Orthophosphate + Amylose(n+2) (R09994, EC 2.4.99.16). Catalysed by starch synthase (maltosyl-transferring): Bfae_19040.
Starch <=> Dextrin. Starch <=> Dextrin + Maltose (R02112, EC 3.2.1.1, 3.2.1.133). Catalysed by alpha-amylase: Bfae_06910; cyclomaltodextrinase / maltogenic alpha-amylase / neopullulanase: Bfae_02180.
Cyclomaltodextrin <=> Maltodextrin. Cyclomaltodextrin + H2O <=> Maltodextrin (R03122, EC 3.2.1.54). Catalysed by cyclomaltodextrinase / maltogenic alpha-amylase / neopullulanase: Bfae_02180.
Maltodextrin <=> Maltose. Maltodextrin + H2O <=> Maltose (R11262, EC 3.2.1.1, 3.2.1.133). Catalysed by alpha-amylase: Bfae_06910; cyclomaltodextrinase / maltogenic alpha-amylase / neopullulanase: Bfae_02180.
Maltose <=> D-Glucose. Maltose + H2O <=> 2 D-Glucose (R00028, EC 3.2.1.20). Catalysed by alpha-glucosidase: Bfae_12260, Bfae_22590, Bfae_24650.
Maltose <=> D-Glucose. Amylose + n D-Glucose <=> n Maltose (R05196, EC 2.4.1.25). Catalysed by 4-alpha-glucanotransferase: Bfae_13220.
Maltose <=> alpha-Maltose 1-phosphate. ATP + Maltose <=> ADP + alpha-Maltose 1-phosphate (R09945, EC 2.7.1.175). Catalysed by maltokinase: Bfae_26350.
4a-Hydroxytetrahydrobiopterin <=> Dihydrobiopterin. 4a-Hydroxytetrahydrobiopterin <=> Dihydrobiopterin + H2O (R04734, EC 4.2.1.96). Catalysed by 4a-hydroxytetrahydrobiopterin dehydratase: Bfae_22650.
Tetrahydrobiopterin <=> 7,8-Dihydrobiopterin. Tetrahydrobiopterin + NADP+ <=> 7,8-Dihydrobiopterin + NADPH + H+ (R11765, EC 1.5.1.3). Catalysed by dihydrofolate reductase: Bfae_29380.
L-Ornithine <=> L-Proline. L-Ornithine <=> L-Proline + Ammonia (R00671, EC 4.3.1.12). Catalysed by ornithine cyclodeaminase: Bfae_06630.

This pathway is Metabolic pathways - Brachybacterium faecium.
KEGG pathway bfa01100
